Phosphatidylethanolamine N-methyltransferase (Pemt, UniProt Q61907) (part 1 of 7)

Organism: Mus musculus
EC: 2.1.1.17; 2.1.1.71

Reactions catalysed:
S-Adenosylmethionine + Phosphatidyl-ethanolamide => S-Adenosylhomocysteine + Phosphatidyl-N-methylethanolamine
PE(16:0/16:0) => PC(16:0/16:0)
S-Adenosylmethionine + Phosphatidyl-N-methylethanolamine => S-Adenosylhomocysteine + Phosphatidyl-N-dimethylethanolamine
S-Adenosylmethionine + Phosphatidyl-N-dimethylethanolamine => S-Adenosylhomocysteine + Phosphatidylcholine
S-Adenosylmethionine + an L-1-Phosphatidylethanolamine => S-Adenosylhomocysteine + Phosphatidyl-N-methylethanolamine
S-Adenosylmethionine + PE(16:0/16:0) => S-Adenosylhomocysteine + PE-NMe(16:0/16:0)
PE-NMe(16:0/16:0) + S-Adenosylmethionine => PE-NMe2(16:0/16:0) + S-Adenosylhomocysteine
S-Adenosylmethionine + PE-NMe2(16:0/16:0) => S-Adenosylhomocysteine + PC(16:0/16:0)
S-Adenosylmethionine + PE(14:0/14:0) => S-Adenosylhomocysteine + PE-NMe(14:0/14:0)
PE-NMe(14:0/14:0) + S-Adenosylmethionine => PE-NMe2(14:0/14:0) + S-Adenosylhomocysteine
S-Adenosylmethionine + PE-NMe2(14:0/14:0) => S-Adenosylhomocysteine + PC(14:0/14:0)
S-Adenosylmethionine + PE(14:0/14:1(9Z)) => S-Adenosylhomocysteine + PE-NMe(14:0/14:1(9Z))
PE-NMe(14:0/14:1(9Z)) + S-Adenosylmethionine => PE-NMe2(14:0/14:1(9Z)) + S-Adenosylhomocysteine
S-Adenosylmethionine + PE-NMe2(14:0/14:1(9Z)) => S-Adenosylhomocysteine + PC(14:0/14:1(9Z))
S-Adenosylmethionine + PE(14:0/15:0) => S-Adenosylhomocysteine + PE-NMe(14:0/15:0)
PE-NMe(14:0/15:0) + S-Adenosylmethionine => PE-NMe2(14:0/15:0) + S-Adenosylhomocysteine
S-Adenosylmethionine + PE-NMe2(14:0/15:0) => S-Adenosylhomocysteine + PC(14:0/15:0)
S-Adenosylmethionine + PE(14:0/16:0) => S-Adenosylhomocysteine + PE-NMe(14:0/16:0)
PE-NMe(14:0/16:0) + S-Adenosylmethionine => PE-NMe2(14:0/16:0) + S-Adenosylhomocysteine
S-Adenosylmethionine + PE-NMe2(14:0/16:0) => S-Adenosylhomocysteine + PC(14:0/16:0)
S-Adenosylmethionine + PE(14:0/16:1(9Z)) => S-Adenosylhomocysteine + PE-NMe(14:0/16:1(9Z))
PE-NMe(14:0/16:1(9Z)) + S-Adenosylmethionine => PE-NMe2(14:0/16:1(9Z)) + S-Adenosylhomocysteine
S-Adenosylmethionine + PE-NMe2(14:0/16:1(9Z)) => S-Adenosylhomocysteine + PC(14:0/16:1(9Z))
S-Adenosylmethionine + PE(14:0/18:0) => S-Adenosylhomocysteine + PE-NMe(14:0/18:0)
PE-NMe(14:0/18:0) + S-Adenosylmethionine => PE-NMe2(14:0/18:0) + S-Adenosylhomocysteine
S-Adenosylmethionine + PE-NMe2(14:0/18:0) => S-Adenosylhomocysteine + PC(14:0/18:0)
S-Adenosylmethionine + PE(14:0/18:1(11Z)) => S-Adenosylhomocysteine + PE-NMe(14:0/18:1(11Z))
PE-NMe(14:0/18:1(11Z)) + S-Adenosylmethionine => PE-NMe2(14:0/18:1(11Z)) + S-Adenosylhomocysteine
S-Adenosylmethionine + PE-NMe2(14:0/18:1(11Z)) => S-Adenosylhomocysteine + PC(14:0/18:1(11Z))
S-Adenosylmethionine + PE(14:0/18:1(9Z)) => S-Adenosylhomocysteine + PE-NMe(14:0/18:1(9Z))
PE-NMe(14:0/18:1(9Z)) + S-Adenosylmethionine => PE-NMe2(14:0/18:1(9Z)) + S-Adenosylhomocysteine
S-Adenosylmethionine + PE-NMe2(14:0/18:1(9Z)) => S-Adenosylhomocysteine + PC(14:0/18:1(9Z))
S-Adenosylmethionine + PE(14:0/18:2(9Z,12Z)) => S-Adenosylhomocysteine + PE-NMe(14:0/18:2(9Z,12Z))
PE-NMe(14:0/18:2(9Z,12Z)) + S-Adenosylmethionine => PE-NMe2(14:0/18:2(9Z,12Z)) + S-Adenosylhomocysteine
S-Adenosylmethionine + PE-NMe2(14:0/18:2(9Z,12Z)) => S-Adenosylhomocysteine + PC(14:0/18:2(9Z,12Z))
S-Adenosylmethionine + PE(14:0/18:3(6Z,9Z,12Z)) => S-Adenosylhomocysteine + PE-NMe(14:0/18:3(6Z,9Z,12Z))
PE-NMe(14:0/18:3(6Z,9Z,12Z)) + S-Adenosylmethionine => PE-NMe2(14:0/18:3(6Z,9Z,12Z)) + S-Adenosylhomocysteine
S-Adenosylmethionine + PE-NMe2(14:0/18:3(6Z,9Z,12Z)) => S-Adenosylhomocysteine + PC(14:0/18:3(6Z,9Z,12Z))
S-Adenosylmethionine + PE(14:0/18:3(9Z,12Z,15Z)) => S-Adenosylhomocysteine + PE-NMe(14:0/18:3(9Z,12Z,15Z))
PE-NMe(14:0/18:3(9Z,12Z,15Z)) + S-Adenosylmethionine => PE-NMe2(14:0/18:3(9Z,12Z,15Z)) + S-Adenosylhomocysteine
S-Adenosylmethionine + PE-NMe2(14:0/18:3(9Z,12Z,15Z)) => S-Adenosylhomocysteine + PC(14:0/18:3(9Z,12Z,15Z))
S-Adenosylmethionine + PE(14:0/18:4(6Z,9Z,12Z,15Z)) => S-Adenosylhomocysteine + PE-NMe(14:0/18:4(6Z,9Z,12Z,15Z))
PE-NMe(14:0/18:4(6Z,9Z,12Z,15Z)) + S-Adenosylmethionine => PE-NMe2(14:0/18:4(6Z,9Z,12Z,15Z)) + S-Adenosylhomocysteine
S-Adenosylmethionine + PE-NMe2(14:0/18:4(6Z,9Z,12Z,15Z)) => S-Adenosylhomocysteine + PC(14:0/18:4(6Z,9Z,12Z,15Z))
S-Adenosylmethionine + PE(14:0/20:0) => S-Adenosylhomocysteine + PE-NMe(14:0/20:0)
PE-NMe(14:0/20:0) + S-Adenosylmethionine => PE-NMe2(14:0/20:0) + S-Adenosylhomocysteine
S-Adenosylmethionine + PE-NMe2(14:0/20:0) => S-Adenosylhomocysteine + PC(14:0/20:0)
S-Adenosylmethionine + PE(14:0/20:1(11Z)) => S-Adenosylhomocysteine + PE-NMe(14:0/20:1(11Z))
PE-NMe(14:0/20:1(11Z)) + S-Adenosylmethionine => PE-NMe2(14:0/20:1(11Z)) + S-Adenosylhomocysteine
S-Adenosylmethionine + PE-NMe2(14:0/20:1(11Z)) => S-Adenosylhomocysteine + PC(14:0/20:1(11Z))
S-Adenosylmethionine + PE(14:0/20:2(11Z,14Z)) => S-Adenosylhomocysteine + PE-NMe(14:0/20:2(11Z,14Z))
PE-NMe(14:0/20:2(11Z,14Z)) + S-Adenosylmethionine => PE-NMe2(14:0/20:2(11Z,14Z)) + S-Adenosylhomocysteine
S-Adenosylmethionine + PE-NMe2(14:0/20:2(11Z,14Z)) => S-Adenosylhomocysteine + PC(14:0/20:2(11Z,14Z))
S-Adenosylmethionine + PE(14:0/20:3(5Z,8Z,11Z)) => S-Adenosylhomocysteine + PE-NMe(14:0/20:3(5Z,8Z,11Z))
PE-NMe(14:0/20:3(5Z,8Z,11Z)) + S-Adenosylmethionine => PE-NMe2(14:0/20:3(5Z,8Z,11Z)) + S-Adenosylhomocysteine
S-Adenosylmethionine + PE-NMe2(14:0/20:3(5Z,8Z,11Z)) => S-Adenosylhomocysteine + PC(14:0/20:3(5Z,8Z,11Z))
S-Adenosylmethionine + PE(14:0/20:3(8Z,11Z,14Z)) => S-Adenosylhomocysteine + PE-NMe(14:0/20:3(8Z,11Z,14Z))
PE-NMe(14:0/20:3(8Z,11Z,14Z)) + S-Adenosylmethionine => PE-NMe2(14:0/20:3(8Z,11Z,14Z)) + S-Adenosylhomocysteine
S-Adenosylmethionine + PE-NMe2(14:0/20:3(8Z,11Z,14Z)) => S-Adenosylhomocysteine + PC(14:0/20:3(8Z,11Z,14Z))
S-Adenosylmethionine + PE(14:0/20:4(5Z,8Z,11Z,14Z)) => S-Adenosylhomocysteine + PE-NMe(14:0/20:4(5Z,8Z,11Z,14Z))
PE-NMe(14:0/20:4(5Z,8Z,11Z,14Z)) + S-Adenosylmethionine => PE-NMe2(14:0/20:4(5Z,8Z,11Z,14Z)) + S-Adenosylhomocysteine
S-Adenosylmethionine + PE-NMe2(14:0/20:4(5Z,8Z,11Z,14Z)) => S-Adenosylhomocysteine + PC(14:0/20:4(5Z,8Z,11Z,14Z))
S-Adenosylmethionine + PE(14:0/20:4(8Z,11Z,14Z,17Z)) => S-Adenosylhomocysteine + PE-NMe(14:0/20:4(8Z,11Z,14Z,17Z))
PE-NMe(14:0/20:4(8Z,11Z,14Z,17Z)) + S-Adenosylmethionine => PE-NMe2(14:0/20:4(8Z,11Z,14Z,17Z)) + S-Adenosylhomocysteine
S-Adenosylmethionine + PE-NMe2(14:0/20:4(8Z,11Z,14Z,17Z)) => S-Adenosylhomocysteine + PC(14:0/20:4(8Z,11Z,14Z,17Z))
S-Adenosylmethionine + PE(14:0/20:5(5Z,8Z,11Z,14Z,17Z)) => S-Adenosylhomocysteine + PE-NMe(14:0/20:5(5Z,8Z,11Z,14Z,17Z))
PE-NMe(14:0/20:5(5Z,8Z,11Z,14Z,17Z)) + S-Adenosylmethionine => PE-NMe2(14:0/20:5(5Z,8Z,11Z,14Z,17Z)) + S-Adenosylhomocysteine
S-Adenosylmethionine + PE-NMe2(14:0/20:5(5Z,8Z,11Z,14Z,17Z)) => S-Adenosylhomocysteine + PC(14:0/20:5(5Z,8Z,11Z,14Z,17Z))
S-Adenosylmethionine + PE(14:0/22:0) => S-Adenosylhomocysteine + PE-NMe(14:0/22:0)
PE-NMe(14:0/22:0) + S-Adenosylmethionine => PE-NMe2(14:0/22:0) + S-Adenosylhomocysteine
S-Adenosylmethionine + PE-NMe2(14:0/22:0) => S-Adenosylhomocysteine + PC(14:0/22:0)
S-Adenosylmethionine + PE(14:0/22:1(13Z)) => S-Adenosylhomocysteine + PE-NMe(14:0/22:1(13Z))
PE-NMe(14:0/22:1(13Z)) + S-Adenosylmethionine => PE-NMe2(14:0/22:1(13Z)) + S-Adenosylhomocysteine
S-Adenosylmethionine + PE-NMe2(14:0/22:1(13Z)) => S-Adenosylhomocysteine + PC(14:0/22:1(13Z))
S-Adenosylmethionine + PE(14:0/22:2(13Z,16Z)) => S-Adenosylhomocysteine + PE-NMe(14:0/22:2(13Z,16Z))
PE-NMe(14:0/22:2(13Z,16Z)) + S-Adenosylmethionine => PE-NMe2(14:0/22:2(13Z,16Z)) + S-Adenosylhomocysteine
S-Adenosylmethionine + PE-NMe2(14:0/22:2(13Z,16Z)) => S-Adenosylhomocysteine + PC(14:0/22:2(13Z,16Z))
S-Adenosylmethionine + PE(14:0/22:4(7Z,10Z,13Z,16Z)) => S-Adenosylhomocysteine + PE-NMe(14:0/22:4(7Z,10Z,13Z,16Z))
PE-NMe(14:0/22:4(7Z,10Z,13Z,16Z)) + S-Adenosylmethionine => PE-NMe2(14:0/22:4(7Z,10Z,13Z,16Z)) + S-Adenosylhomocysteine
S-Adenosylmethionine + PE-NMe2(14:0/22:4(7Z,10Z,13Z,16Z)) => S-Adenosylhomocysteine + PC(14:0/22:4(7Z,10Z,13Z,16Z))
S-Adenosylmethionine + PE(14:0/22:5(4Z,7Z,10Z,13Z,16Z)) => S-Adenosylhomocysteine + PE-NMe(14:0/22:5(4Z,7Z,10Z,13Z,16Z))
PE-NMe(14:0/22:5(4Z,7Z,10Z,13Z,16Z)) + S-Adenosylmethionine => PE-NMe2(14:0/22:5(4Z,7Z,10Z,13Z,16Z)) + S-Adenosylhomocysteine
S-Adenosylmethionine + PE-NMe2(14:0/22:5(4Z,7Z,10Z,13Z,16Z)) => S-Adenosylhomocysteine + PC(14:0/22:5(4Z,7Z,10Z,13Z,16Z))
S-Adenosylmethionine + PE(14:0/22:5(7Z,10Z,13Z,16Z,19Z)) => S-Adenosylhomocysteine + PE-NMe(14:0/22:5(7Z,10Z,13Z,16Z,19Z))
PE-NMe(14:0/22:5(7Z,10Z,13Z,16Z,19Z)) + S-Adenosylmethionine => PE-NMe2(14:0/22:5(7Z,10Z,13Z,16Z,19Z)) + S-Adenosylhomocysteine
S-Adenosylmethionine + PE-NMe2(14:0/22:5(7Z,10Z,13Z,16Z,19Z)) => S-Adenosylhomocysteine + PC(14:0/22:5(7Z,10Z,13Z,16Z,19Z))
S-Adenosylmethionine + PE(14:0/22:6(4Z,7Z,10Z,13Z,16Z,19Z)) => S-Adenosylhomocysteine + PE-NMe(14:0/22:6(4Z,7Z,10Z,13Z,16Z,19Z))
PE-NMe(14:0/22:6(4Z,7Z,10Z,13Z,16Z,19Z)) + S-Adenosylmethionine => PE-NMe2(14:0/22:6(4Z,7Z,10Z,13Z,16Z,19Z)) + S-Adenosylhomocysteine
S-Adenosylmethionine + PE-NMe2(14:0/22:6(4Z,7Z,10Z,13Z,16Z,19Z)) => S-Adenosylhomocysteine + PC(14:0/22:6(4Z,7Z,10Z,13Z,16Z,19Z))
S-Adenosylmethionine + PE(14:0/24:0) => S-Adenosylhomocysteine + PE-NMe(14:0/24:0)
PE-NMe(14:0/24:0) + S-Adenosylmethionine => PE-NMe2(14:0/24:0) + S-Adenosylhomocysteine
S-Adenosylmethionine + PE-NMe2(14:0/24:0) => S-Adenosylhomocysteine + PC(14:0/24:0)
S-Adenosylmethionine + PE(14:0/24:1(15Z)) => S-Adenosylhomocysteine + PE-NMe(14:0/24:1(15Z))
PE-NMe(14:0/24:1(15Z)) + S-Adenosylmethionine => PE-NMe2(14:0/24:1(15Z)) + S-Adenosylhomocysteine
S-Adenosylmethionine + PE-NMe2(14:0/24:1(15Z)) => S-Adenosylhomocysteine + PC(14:0/24:1(15Z))
S-Adenosylmethionine + PE(14:1(9Z)/14:1(9Z)) => S-Adenosylhomocysteine + PE-NMe(14:1(9Z)/14:1(9Z))
PE-NMe(14:1(9Z)/14:1(9Z)) + S-Adenosylmethionine => PE-NMe2(14:1(9Z)/14:1(9Z)) + S-Adenosylhomocysteine
S-Adenosylmethionine + PE-NMe2(14:1(9Z)/14:1(9Z)) => S-Adenosylhomocysteine + PC(14:1(9Z)/14:1(9Z))
S-Adenosylmethionine + PE(14:1(9Z)/15:0) => S-Adenosylhomocysteine + PE-NMe(14:1(9Z)/15:0)
PE-NMe(14:1(9Z)/15:0) + S-Adenosylmethionine => PE-NMe2(14:1(9Z)/15:0) + S-Adenosylhomocysteine
S-Adenosylmethionine + PE-NMe2(14:1(9Z)/15:0) => S-Adenosylhomocysteine + PC(14:1(9Z)/15:0)
S-Adenosylmethionine + PE(14:1(9Z)/16:0) => S-Adenosylhomocysteine + PE-NMe(14:1(9Z)/16:0)
PE-NMe(14:1(9Z)/16:0) + S-Adenosylmethionine => PE-NMe2(14:1(9Z)/16:0) + S-Adenosylhomocysteine
S-Adenosylmethionine + PE-NMe2(14:1(9Z)/16:0) => S-Adenosylhomocysteine + PC(14:1(9Z)/16:0)
S-Adenosylmethionine + PE(14:1(9Z)/16:1(9Z)) => S-Adenosylhomocysteine + PE-NMe(14:1(9Z)/16:1(9Z))
PE-NMe(14:1(9Z)/16:1(9Z)) + S-Adenosylmethionine => PE-NMe2(14:1(9Z)/16:1(9Z)) + S-Adenosylhomocysteine
S-Adenosylmethionine + PE-NMe2(14:1(9Z)/16:1(9Z)) => S-Adenosylhomocysteine + PC(14:1(9Z)/16:1(9Z))
S-Adenosylmethionine + PE(14:1(9Z)/18:0) => S-Adenosylhomocysteine + PE-NMe(14:1(9Z)/18:0)
PE-NMe(14:1(9Z)/18:0) + S-Adenosylmethionine => PE-NMe2(14:1(9Z)/18:0) + S-Adenosylhomocysteine
S-Adenosylmethionine + PE-NMe2(14:1(9Z)/18:0) => S-Adenosylhomocysteine + PC(14:1(9Z)/18:0)
S-Adenosylmethionine + PE(14:1(9Z)/18:1(11Z)) => S-Adenosylhomocysteine + PE-NMe(14:1(9Z)/18:1(11Z))
PE-NMe(14:1(9Z)/18:1(11Z)) + S-Adenosylmethionine => PE-NMe2(14:1(9Z)/18:1(11Z)) + S-Adenosylhomocysteine
S-Adenosylmethionine + PE-NMe2(14:1(9Z)/18:1(11Z)) => S-Adenosylhomocysteine + PC(14:1(9Z)/18:1(11Z))
S-Adenosylmethionine + PE(14:1(9Z)/18:1(9Z)) => S-Adenosylhomocysteine + PE-NMe(14:1(9Z)/18:1(9Z))
PE-NMe(14:1(9Z)/18:1(9Z)) + S-Adenosylmethionine => PE-NMe2(14:1(9Z)/18:1(9Z)) + S-Adenosylhomocysteine
S-Adenosylmethionine + PE-NMe2(14:1(9Z)/18:1(9Z)) => S-Adenosylhomocysteine + PC(14:1(9Z)/18:1(9Z))
S-Adenosylmethionine + PE(14:1(9Z)/18:2(9Z,12Z)) => S-Adenosylhomocysteine + PE-NMe(14:1(9Z)/18:2(9Z,12Z))
PE-NMe(14:1(9Z)/18:2(9Z,12Z)) + S-Adenosylmethionine => PE-NMe2(14:1(9Z)/18:2(9Z,12Z)) + S-Adenosylhomocysteine
S-Adenosylmethionine + PE-NMe2(14:1(9Z)/18:2(9Z,12Z)) => S-Adenosylhomocysteine + PC(14:1(9Z)/18:2(9Z,12Z))
S-Adenosylmethionine + PE(14:1(9Z)/18:3(6Z,9Z,12Z)) => S-Adenosylhomocysteine + PE-NMe(14:1(9Z)/18:3(6Z,9Z,12Z))
PE-NMe(14:1(9Z)/18:3(6Z,9Z,12Z)) + S-Adenosylmethionine => PE-NMe2(14:1(9Z)/18:3(6Z,9Z,12Z)) + S-Adenosylhomocysteine
S-Adenosylmethionine + PE-NMe2(14:1(9Z)/18:3(6Z,9Z,12Z)) => S-Adenosylhomocysteine + PC(14:1(9Z)/18:3(6Z,9Z,12Z))
S-Adenosylmethionine + PE(14:1(9Z)/18:3(9Z,12Z,15Z)) => S-Adenosylhomocysteine + PE-NMe(14:1(9Z)/18:3(9Z,12Z,15Z))
PE-NMe(14:1(9Z)/18:3(9Z,12Z,15Z)) + S-Adenosylmethionine => PE-NMe2(14:1(9Z)/18:3(9Z,12Z,15Z)) + S-Adenosylhomocysteine
S-Adenosylmethionine + PE-NMe2(14:1(9Z)/18:3(9Z,12Z,15Z)) => S-Adenosylhomocysteine + PC(14:1(9Z)/18:3(9Z,12Z,15Z))
S-Adenosylmethionine + PE(14:1(9Z)/18:4(6Z,9Z,12Z,15Z)) => S-Adenosylhomocysteine + PE-NMe(14:1(9Z)/18:4(6Z,9Z,12Z,15Z))
PE-NMe(14:1(9Z)/18:4(6Z,9Z,12Z,15Z)) + S-Adenosylmethionine => PE-NMe2(14:1(9Z)/18:4(6Z,9Z,12Z,15Z)) + S-Adenosylhomocysteine
S-Adenosylmethionine + PE-NMe2(14:1(9Z)/18:4(6Z,9Z,12Z,15Z)) => S-Adenosylhomocysteine + PC(14:1(9Z)/18:4(6Z,9Z,12Z,15Z))
S-Adenosylmethionine + PE(14:1(9Z)/20:0) => S-Adenosylhomocysteine + PE-NMe(14:1(9Z)/20:0)
PE-NMe(14:1(9Z)/20:0) + S-Adenosylmethionine => PE-NMe2(14:1(9Z)/20:0) + S-Adenosylhomocysteine
S-Adenosylmethionine + PE-NMe2(14:1(9Z)/20:0) => S-Adenosylhomocysteine + PC(14:1(9Z)/20:0)
S-Adenosylmethionine + PE(14:1(9Z)/20:1(11Z)) => S-Adenosylhomocysteine + PE-NMe(14:1(9Z)/20:1(11Z))
PE-NMe(14:1(9Z)/20:1(11Z)) + S-Adenosylmethionine => PE-NMe2(14:1(9Z)/20:1(11Z)) + S-Adenosylhomocysteine
S-Adenosylmethionine + PE-NMe2(14:1(9Z)/20:1(11Z)) => S-Adenosylhomocysteine + PC(14:1(9Z)/20:1(11Z))
S-Adenosylmethionine + PE(14:1(9Z)/20:2(11Z,14Z)) => S-Adenosylhomocysteine + PE-NMe(14:1(9Z)/20:2(11Z,14Z))
PE-NMe(14:1(9Z)/20:2(11Z,14Z)) + S-Adenosylmethionine => PE-NMe2(14:1(9Z)/20:2(11Z,14Z)) + S-Adenosylhomocysteine
S-Adenosylmethionine + PE-NMe2(14:1(9Z)/20:2(11Z,14Z)) => S-Adenosylhomocysteine + PC(14:1(9Z)/20:2(11Z,14Z))
S-Adenosylmethionine + PE(14:1(9Z)/20:3(5Z,8Z,11Z)) => S-Adenosylhomocysteine + PE-NMe(14:1(9Z)/20:3(5Z,8Z,11Z))
PE-NMe(14:1(9Z)/20:3(5Z,8Z,11Z)) + S-Adenosylmethionine => PE-NMe2(14:1(9Z)/20:3(5Z,8Z,11Z)) + S-Adenosylhomocysteine
S-Adenosylmethionine + PE-NMe2(14:1(9Z)/20:3(5Z,8Z,11Z)) => S-Adenosylhomocysteine + PC(14:1(9Z)/20:3(5Z,8Z,11Z))
S-Adenosylmethionine + PE(14:1(9Z)/20:3(8Z,11Z,14Z)) => S-Adenosylhomocysteine + PE-NMe(14:1(9Z)/20:3(8Z,11Z,14Z))
PE-NMe(14:1(9Z)/20:3(8Z,11Z,14Z)) + S-Adenosylmethionine => PE-NMe2(14:1(9Z)/20:3(8Z,11Z,14Z)) + S-Adenosylhomocysteine
S-Adenosylmethionine + PE-NMe2(14:1(9Z)/20:3(8Z,11Z,14Z)) => S-Adenosylhomocysteine + PC(14:1(9Z)/20:3(8Z,11Z,14Z))
S-Adenosylmethionine + PE(14:1(9Z)/20:4(5Z,8Z,11Z,14Z)) => S-Adenosylhomocysteine + PE-NMe(14:1(9Z)/20:4(5Z,8Z,11Z,14Z))
PE-NMe(14:1(9Z)/20:4(5Z,8Z,11Z,14Z)) + S-Adenosylmethionine => PE-NMe2(14:1(9Z)/20:4(5Z,8Z,11Z,14Z)) + S-Adenosylhomocysteine
S-Adenosylmethionine + PE-NMe2(14:1(9Z)/20:4(5Z,8Z,11Z,14Z)) => S-Adenosylhomocysteine + PC(14:1(9Z)/20:4(5Z,8Z,11Z,14Z))
S-Adenosylmethionine + PE(14:1(9Z)/20:4(8Z,11Z,14Z,17Z)) => S-Adenosylhomocysteine + PE-NMe(14:1(9Z)/20:4(8Z,11Z,14Z,17Z))
PE-NMe(14:1(9Z)/20:4(8Z,11Z,14Z,17Z)) + S-Adenosylmethionine => PE-NMe2(14:1(9Z)/20:4(8Z,11Z,14Z,17Z)) + S-Adenosylhomocysteine
S-Adenosylmethionine + PE-NMe2(14:1(9Z)/20:4(8Z,11Z,14Z,17Z)) => S-Adenosylhomocysteine + PC(14:1(9Z)/20:4(8Z,11Z,14Z,17Z))
S-Adenosylmethionine + PE(14:1(9Z)/20:5(5Z,8Z,11Z,14Z,17Z)) => S-Adenosylhomocysteine + PE-NMe(14:1(9Z)/20:5(5Z,8Z,11Z,14Z,17Z))
PE-NMe(14:1(9Z)/20:5(5Z,8Z,11Z,14Z,17Z)) + S-Adenosylmethionine => PE-NMe2(14:1(9Z)/20:5(5Z,8Z,11Z,14Z,17Z)) + S-Adenosylhomocysteine
S-Adenosylmethionine + PE-NMe2(14:1(9Z)/20:5(5Z,8Z,11Z,14Z,17Z)) => S-Adenosylhomocysteine + PC(14:1(9Z)/20:5(5Z,8Z,11Z,14Z,17Z))
S-Adenosylmethionine + PE(14:1(9Z)/22:0) => S-Adenosylhomocysteine + PE-NMe(14:1(9Z)/22:0)
PE-NMe(14:1(9Z)/22:0) + S-Adenosylmethionine => PE-NMe2(14:1(9Z)/22:0) + S-Adenosylhomocysteine
S-Adenosylmethionine + PE-NMe2(14:1(9Z)/22:0) => S-Adenosylhomocysteine + PC(14:1(9Z)/22:0)
S-Adenosylmethionine + PE(14:1(9Z)/22:1(13Z)) => S-Adenosylhomocysteine + PE-NMe(14:1(9Z)/22:1(13Z))
PE-NMe(14:1(9Z)/22:1(13Z)) + S-Adenosylmethionine => PE-NMe2(14:1(9Z)/22:1(13Z)) + S-Adenosylhomocysteine
S-Adenosylmethionine + PE-NMe2(14:1(9Z)/22:1(13Z)) => S-Adenosylhomocysteine + PC(14:1(9Z)/22:1(13Z))
S-Adenosylmethionine + PE(14:1(9Z)/22:2(13Z,16Z)) => S-Adenosylhomocysteine + PE-NMe(14:1(9Z)/22:2(13Z,16Z))
PE-NMe(14:1(9Z)/22:2(13Z,16Z)) + S-Adenosylmethionine => PE-NMe2(14:1(9Z)/22:2(13Z,16Z)) + S-Adenosylhomocysteine
S-Adenosylmethionine + PE-NMe2(14:1(9Z)/22:2(13Z,16Z)) => S-Adenosylhomocysteine + PC(14:1(9Z)/22:2(13Z,16Z))
S-Adenosylmethionine + PE(14:1(9Z)/22:4(7Z,10Z,13Z,16Z)) => S-Adenosylhomocysteine + PE-NMe(14:1(9Z)/22:4(7Z,10Z,13Z,16Z))
PE-NMe(14:1(9Z)/22:4(7Z,10Z,13Z,16Z)) + S-Adenosylmethionine => PE-NMe2(14:1(9Z)/22:4(7Z,10Z,13Z,16Z)) + S-Adenosylhomocysteine
S-Adenosylmethionine + PE-NMe2(14:1(9Z)/22:4(7Z,10Z,13Z,16Z)) => S-Adenosylhomocysteine + PC(14:1(9Z)/22:4(7Z,10Z,13Z,16Z))
S-Adenosylmethionine + PE(14:1(9Z)/22:5(4Z,7Z,10Z,13Z,16Z)) => S-Adenosylhomocysteine + PE-NMe(14:1(9Z)/22:5(4Z,7Z,10Z,13Z,16Z))
PE-NMe(14:1(9Z)/22:5(4Z,7Z,10Z,13Z,16Z)) + S-Adenosylmethionine => PE-NMe2(14:1(9Z)/22:5(4Z,7Z,10Z,13Z,16Z)) + S-Adenosylhomocysteine
S-Adenosylmethionine + PE-NMe2(14:1(9Z)/22:5(4Z,7Z,10Z,13Z,16Z)) => S-Adenosylhomocysteine + PC(14:1(9Z)/22:5(4Z,7Z,10Z,13Z,16Z))
S-Adenosylmethionine + PE(14:1(9Z)/22:5(7Z,10Z,13Z,16Z,19Z)) => S-Adenosylhomocysteine + PE-NMe(14:1(9Z)/22:5(7Z,10Z,13Z,16Z,19Z))
PE-NMe(14:1(9Z)/22:5(7Z,10Z,13Z,16Z,19Z)) + S-Adenosylmethionine => PE-NMe2(14:1(9Z)/22:5(7Z,10Z,13Z,16Z,19Z)) + S-Adenosylhomocysteine
S-Adenosylmethionine + PE-NMe2(14:1(9Z)/22:5(7Z,10Z,13Z,16Z,19Z)) => S-Adenosylhomocysteine + PC(14:1(9Z)/22:5(7Z,10Z,13Z,16Z,19Z))
S-Adenosylmethionine + PE(14:1(9Z)/22:6(4Z,7Z,10Z,13Z,16Z,19Z)) => S-Adenosylhomocysteine + PE-NMe(14:1(9Z)/22:6(4Z,7Z,10Z,13Z,16Z,19Z))
PE-NMe(14:1(9Z)/22:6(4Z,7Z,10Z,13Z,16Z,19Z)) + S-Adenosylmethionine => PE-NMe2(14:1(9Z)/22:6(4Z,7Z,10Z,13Z,16Z,19Z)) + S-Adenosylhomocysteine
S-Adenosylmethionine + PE-NMe2(14:1(9Z)/22:6(4Z,7Z,10Z,13Z,16Z,19Z)) => S-Adenosylhomocysteine + PC(14:1(9Z)/22:6(4Z,7Z,10Z,13Z,16Z,19Z))
S-Adenosylmethionine + PE(14:1(9Z)/24:0) => S-Adenosylhomocysteine + PE-NMe(14:1(9Z)/24:0)
PE-NMe(14:1(9Z)/24:0) + S-Adenosylmethionine => PE-NMe2(14:1(9Z)/24:0) + S-Adenosylhomocysteine
S-Adenosylmethionine + PE-NMe2(14:1(9Z)/24:0) => S-Adenosylhomocysteine + PC(14:1(9Z)/24:0)
S-Adenosylmethionine + PE(14:1(9Z)/24:1(15Z)) => S-Adenosylhomocysteine + PE-NMe(14:1(9Z)/24:1(15Z))
PE-NMe(14:1(9Z)/24:1(15Z)) + S-Adenosylmethionine => PE-NMe2(14:1(9Z)/24:1(15Z)) + S-Adenosylhomocysteine
S-Adenosylmethionine + PE-NMe2(14:1(9Z)/24:1(15Z)) => S-Adenosylhomocysteine + PC(14:1(9Z)/24:1(15Z))
S-Adenosylmethionine + PE(15:0/15:0) => S-Adenosylhomocysteine + PE-NMe(15:0/15:0)
PE-NMe(15:0/15:0) + S-Adenosylmethionine => PE-NMe2(15:0/15:0) + S-Adenosylhomocysteine
S-Adenosylmethionine + PE-NMe2(15:0/15:0) => S-Adenosylhomocysteine + PC(15:0/15:0)
S-Adenosylmethionine + PE(15:0/16:0) => S-Adenosylhomocysteine + PE-NMe(15:0/16:0)
PE-NMe(15:0/16:0) + S-Adenosylmethionine => PE-NMe2(15:0/16:0) + S-Adenosylhomocysteine
S-Adenosylmethionine + PE-NMe2(15:0/16:0) => S-Adenosylhomocysteine + PC(15:0/16:0)
S-Adenosylmethionine + PE(15:0/16:1(9Z)) => S-Adenosylhomocysteine + PE-NMe(15:0/16:1(9Z))
PE-NMe(15:0/16:1(9Z)) + S-Adenosylmethionine => PE-NMe2(15:0/16:1(9Z)) + S-Adenosylhomocysteine
S-Adenosylmethionine + PE-NMe2(15:0/16:1(9Z)) => S-Adenosylhomocysteine + PC(15:0/16:1(9Z))
S-Adenosylmethionine + PE(15:0/18:0) => S-Adenosylhomocysteine + PE-NMe(15:0/18:0)
PE-NMe(15:0/18:0) + S-Adenosylmethionine => PE-NMe2(15:0/18:0) + S-Adenosylhomocysteine
S-Adenosylmethionine + PE-NMe2(15:0/18:0) => S-Adenosylhomocysteine + PC(15:0/18:0)
S-Adenosylmethionine + PE(15:0/18:1(11Z)) => S-Adenosylhomocysteine + PE-NMe(15:0/18:1(11Z))
PE-NMe(15:0/18:1(11Z)) + S-Adenosylmethionine => PE-NMe2(15:0/18:1(11Z)) + S-Adenosylhomocysteine
S-Adenosylmethionine + PE-NMe2(15:0/18:1(11Z)) => S-Adenosylhomocysteine + PC(15:0/18:1(11Z))
S-Adenosylmethionine + PE(15:0/18:1(9Z)) => S-Adenosylhomocysteine + PE-NMe(15:0/18:1(9Z))
PE-NMe(15:0/18:1(9Z)) + S-Adenosylmethionine => PE-NMe2(15:0/18:1(9Z)) + S-Adenosylhomocysteine
S-Adenosylmethionine + PE-NMe2(15:0/18:1(9Z)) => S-Adenosylhomocysteine + PC(15:0/18:1(9Z))
S-Adenosylmethionine + PE(15:0/18:2(9Z,12Z)) => S-Adenosylhomocysteine + PE-NMe(15:0/18:2(9Z,12Z))
PE-NMe(15:0/18:2(9Z,12Z)) + S-Adenosylmethionine => PE-NMe2(15:0/18:2(9Z,12Z)) + S-Adenosylhomocysteine
S-Adenosylmethionine + PE-NMe2(15:0/18:2(9Z,12Z)) => S-Adenosylhomocysteine + PC(15:0/18:2(9Z,12Z))
S-Adenosylmethionine + PE(15:0/18:3(6Z,9Z,12Z)) => S-Adenosylhomocysteine + PE-NMe(15:0/18:3(6Z,9Z,12Z))
PE-NMe(15:0/18:3(6Z,9Z,12Z)) + S-Adenosylmethionine => PE-NMe2(15:0/18:3(6Z,9Z,12Z)) + S-Adenosylhomocysteine
S-Adenosylmethionine + PE-NMe2(15:0/18:3(6Z,9Z,12Z)) => S-Adenosylhomocysteine + PC(15:0/18:3(6Z,9Z,12Z))
S-Adenosylmethionine + PE(15:0/18:3(9Z,12Z,15Z)) => S-Adenosylhomocysteine + PE-NMe(15:0/18:3(9Z,12Z,15Z))
PE-NMe(15:0/18:3(9Z,12Z,15Z)) + S-Adenosylmethionine => PE-NMe2(15:0/18:3(9Z,12Z,15Z)) + S-Adenosylhomocysteine
S-Adenosylmethionine + PE-NMe2(15:0/18:3(9Z,12Z,15Z)) => S-Adenosylhomocysteine + PC(15:0/18:3(9Z,12Z,15Z))
S-Adenosylmethionine + PE(15:0/18:4(6Z,9Z,12Z,15Z)) => S-Adenosylhomocysteine + PE-NMe(15:0/18:4(6Z,9Z,12Z,15Z))
PE-NMe(15:0/18:4(6Z,9Z,12Z,15Z)) + S-Adenosylmethionine => PE-NMe2(15:0/18:4(6Z,9Z,12Z,15Z)) + S-Adenosylhomocysteine
S-Adenosylmethionine + PE-NMe2(15:0/18:4(6Z,9Z,12Z,15Z)) => S-Adenosylhomocysteine + PC(15:0/18:4(6Z,9Z,12Z,15Z))
S-Adenosylmethionine + PE(15:0/20:0) => S-Adenosylhomocysteine + PE-NMe(15:0/20:0)
PE-NMe(15:0/20:0) + S-Adenosylmethionine => PE-NMe2(15:0/20:0) + S-Adenosylhomocysteine
S-Adenosylmethionine + PE-NMe2(15:0/20:0) => S-Adenosylhomocysteine + PC(15:0/20:0)
S-Adenosylmethionine + PE(15:0/20:1(11Z)) => S-Adenosylhomocysteine + PE-NMe(15:0/20:1(11Z))
PE-NMe(15:0/20:1(11Z)) + S-Adenosylmethionine => PE-NMe2(15:0/20:1(11Z)) + S-Adenosylhomocysteine
S-Adenosylmethionine + PE-NMe2(15:0/20:1(11Z)) => S-Adenosylhomocysteine + PC(15:0/20:1(11Z))